Peptidoglycan biosynthesis in an organism or community that the file does not name
Subsystem of bin20.mdl (vicru93/Community-scale-metabolic-modelling-in-AD), a genome-scale metabolic model of an organism or community that the file does not name. It holds 8 reactions and 8 genes.
The model file names no subsystems; reactions are grouped by the subsystem or pathway that their identifiers have in BiGG, VMH, KEGG or MetaCyc, so a group may be only a fragment of its pathway.

1. UDP-N-acetylmuramoyl-L-alanyl-D-glutamyl-L-lysine:alanyl-D-alanine (rxn03141_c0), EC 6.3.2.10
   ATP + Ala-Ala + UDP-N-acetylmuramoyl-L-alanyl-gamma-D-glutamyl-L-lysine -> ADP + Phosphate + H+ + UDPMurAc(oyl-L-Ala-D-gamma-Glu-L-Lys-D-Ala-D-Ala)  (cytosol)
   Genes: bin20_SPAdes_re-assembly_contigs.fa_assembly.RAST.CDS.1755 and bin20_SPAdes_re-assembly_contigs.fa_assembly.RAST.CDS.1755_mRNA

2. UDPMurAc(oyl-L-Ala-D-gamma-Glu-L-Lys-D-Ala-D-Ala):undecaprenyl-phosphate phospho-N-acetylmuramoyl-pentapeptide-transferase (rxn03903_c0), EC 2.7.8.13
   Undecaprenylphosphate + UDPMurAc(oyl-L-Ala-D-gamma-Glu-L-Lys-D-Ala-D-Ala) <-> UMP + MurAc(oyl-L-Ala-D-gamma-Glu-L-Lys-D-Ala-D-Ala)-diphospho- undecaprenol  (cytosol)
   Genes: bin20_SPAdes_re-assembly_contigs.fa_assembly.RAST.CDS.1754_mRNA and bin20_SPAdes_re-assembly_contigs.fa_assembly.RAST.CDS.1754

3. UDP-N-acetylmuramoyl-L-alanyl-gamma-D-glutamyl-meso-2,6-diaminopimeloyl-D-alanyl-D-alanine:undecaprenyl-phosphate phospho-N-acetylmuramoyl-pentapeptide-transferase (rxn03904_c0), EC 2.7.8.13
   Undecaprenylphosphate + UDP-N-acetylmuramoyl-L-alanyl-D-glutamyl-6-carboxy-L-lysyl-D-alanyl- D-alanine <-> UMP + Undecaprenyl-diphospho-N-acetylmuramoyl-L-alanyl-D-glutamyl-meso-2-6-diaminopimeloyl-D-alanyl-D-alanine  (cytosol)
   Genes: bin20_SPAdes_re-assembly_contigs.fa_assembly.RAST.CDS.1754_mRNA and bin20_SPAdes_re-assembly_contigs.fa_assembly.RAST.CDS.1754

4. UDP-N-acetyl-D-glucosamine:undecaprenyl-diphospho-N-acetylmuramoyl-L-alanyl-gamma-D-glutamyl-meso-2,6-diaminopimeloyl-D-alanyl-D-alanine 4-beta-N-acetylglucosaminlytransferase (rxn03408_c0), EC 2.4.1.227
   UDP-N-acetylglucosamine + Undecaprenyl-diphospho-N-acetylmuramoyl-L-alanyl-D-glutamyl-meso-2-6-diaminopimeloyl-D-alanyl-D-alanine <-> UDP + Undecaprenyl-diphospho-N-acetylmuramoyl--N-acetylglucosamine-L-ala-D-glu-meso-2-6-diaminopimeloyl-D-ala-D-ala  (cytosol)
   Genes: bin20_SPAdes_re-assembly_contigs.fa_assembly.RAST.CDS.579_mRNA and bin20_SPAdes_re-assembly_contigs.fa_assembly.RAST.CDS.579

5. Undecaprenyl-diphospho-N-acetylmuramoyl-(N-acetylglucosamine)- (rxn03409_c0), EC 6.3.1.2
   ATP + NH3 + Undecaprenyl-diphospho-N-acetylmuramoyl--N-acetylglucosamine-L-ala-D-glu-meso-2-6-diaminopimeloyl-D-ala-D-ala -> ADP + Phosphate + H+ + Undecaprenyl-diphospho-N-acetylmuramoyl-(N-acetylglucosamine)-L-alanyl-D-glutaminyl-meso-2,6-diaminopimeloyl-D-alanyl-D-alanine  (cytosol)
   Genes: bin20_SPAdes_re-assembly_contigs.fa_assembly.RAST.CDS.310_mRNA and bin20_SPAdes_re-assembly_contigs.fa_assembly.RAST.CDS.310

6. UDP-N-acetyl-D-glucosamine:N-acetyl-alpha-D-muramyl(oyl-L-Ala-gamma-D-Glu-L-Lys-D-Ala-D-Ala)-diphosphoundecaprenol 4-beta-N-acetylglucosaminlytransferase (rxn03933_c0), EC 2.4.1.227
   UDP-N-acetylglucosamine + MurAc(oyl-L-Ala-D-gamma-Glu-L-Lys-D-Ala-D-Ala)-diphospho- undecaprenol <-> UDP + Undecaprenyl-diphospho-N-acetylmuramoyl-(N-acetylglucosamine)-L-alanyl-gamma-D-glutamyl-L-lysyl-D-alanyl-D-alanine  (cytosol)
   Genes: bin20_SPAdes_re-assembly_contigs.fa_assembly.RAST.CDS.579_mRNA and bin20_SPAdes_re-assembly_contigs.fa_assembly.RAST.CDS.579

7. Undecaprenyl-diphospho-N-acetylmuramoyl-(N-acetylglucosamine)-L-alanyl-gamma-D-glutamyl-L-lysyl-D-alanyl-D-alanine:ammonia ligase (ADP-forming) (rxn03407_c0), EC 6.3.5.-
   ATP + NH3 + Undecaprenyl-diphospho-N-acetylmuramoyl-(N-acetylglucosamine)-L-alanyl-gamma-D-glutamyl-L-lysyl-D-alanyl-D-alanine -> ADP + Phosphate + H+ + Undecaprenyl-diphospho-N-acetylmuramoyl-(N-acetylglucosamine)-L-alanyl-D-isoglutaminyl-L-lysyl-D-alanyl-D-alanine  (cytosol)
   Genes: bin20_SPAdes_re-assembly_contigs.fa_assembly.RAST.CDS.310_mRNA and bin20_SPAdes_re-assembly_contigs.fa_assembly.RAST.CDS.310

8. Undecaprenyl-diphosphate phosphohydrolase (rxn03901_c0), EC 3.6.1.27
   H2O + Bactoprenyl diphosphate -> Phosphate + 2 H+ + Undecaprenylphosphate  (cytosol)